1261058.4 (emmamglass/bacterialvaginosis_interactions): Selenocompound metabolism
Organism: Gardnerella vaginalis JCP7276
4 reactions and 10 genes.
The model file names no subsystems; reactions are grouped by the subsystem or pathway that their identifiers have in BiGG, VMH, KEGG or MetaCyc, so a group may be only a fragment of its pathway.
Gene identifiers with a prefix, such as tvo:TVG1183005, appear to be sequence matches in KEGG and can belong to other species.

1. Hydrogen selenide:NADP+ oxidoreductase (rxn32752_c), EC 1.8.1.-, 1.8.1.9
   Selenite + 3 NADPH + 4 H+ ⇌ 3 H2O + 3 NADP + Selenide  (cytosol)
   Genes: tvo:TVG1183005 or cmr:Cycma_1744 or tsm:ASU32_13775 or gvg:HMPREF0421_20118

2. methaneselenol:NADP+ oxidoreductase (rxn16213_c), EC 1.8.1.9
   Methylselenic acid + 2 NADPH + 3 H+ ⇌ Methaneselenol + 2 H2O + 2 NADP  (cytosol)
   Genes: tvo:TVG1183005 or cmr:Cycma_1744 or tsm:ASU32_13775 or gvg:HMPREF0421_20118

3. 5-methyltetrahydropteroyltri-L-glutamate:L-selenohomocysteine Se-methyltransferase (rxn16206_c), EC 2.1.1.13, 2.1.1.14
   Selenohomocysteine + 5-Methyltetrahydropteroyltri-L-glutamate ⇌ Tetrahydropteroyltri-L-glutamate + Selenomethionine  (cytosol)
   Genes: gvh:HMPREF9231_0819 or daa:AKL17_2636

4. ATP:selenate adenylyltransferase (rxn23129_c), EC 2.7.7.4
   Selenate + ATP ⇌ PPi + Adenylylselenate  (cytosol)
   Genes: rpe:RPE_1761 or abq:ABAZ39_06030 or gak:X907_0578 or azt:TSH58p_03810